Propanoate metabolism - Paenibacillus sp. FSL R5-0345
KEGG pathway paef00640
Organism: Paenibacillus sp. FSL R5-0345 (Prokaryotes > Bacteria > Bacilli > Paenibacillus)
Genes are placed on KEGG's reference pathway by orthology. The organism may not use every step.
Class: Metabolism > Carbohydrate metabolism

Reactions:
* 3-Oxopropanoate => Acetyl-CoA. 3-Oxopropanoate + CoA + NAD+ <=> Acetyl-CoA + CO2 + NADH + H+ (R00705, EC 1.2.1.18, 1.2.1.27). Catalysed by malonate-semialdehyde dehydrogenase (acetylating) / methylmalonate-semialdehyde dehydrogenase: R50345_29325.
* 3-Oxopropanoate => Acetyl-CoA. 3-Oxopropanoate + CoA + NADP+ <=> Acetyl-CoA + CO2 + NADPH + H+ (R00706, EC 1.2.1.18). Catalysed by malonate-semialdehyde dehydrogenase (acetylating) / methylmalonate-semialdehyde dehydrogenase: R50345_29325.
* Oxaloacetate + Propanoyl-CoA <=> 2-Methylcitrate. 2-Methylcitrate + CoA <=> Propanoyl-CoA + Oxaloacetate + H2O (R00931, EC 2.3.3.5). Catalysed by 2-methylcitrate synthase: R50345_09630.
* Propanoyl-CoA <=> Propionyladenylate. Propionyladenylate + CoA <=> AMP + Propanoyl-CoA (R00926, EC 6.2.1.1). Catalysed by acetyl-CoA synthetase: R50345_03865, R50345_12390.
* Propionyladenylate <=> Propanoate. ATP + Propanoate <=> Diphosphate + Propionyladenylate (R01354, EC 6.2.1.1). Catalysed by acetyl-CoA synthetase: R50345_03865, R50345_12390.
* Propanoyl-CoA => 2-Oxobutanoate. 2 Oxidized ferredoxin + 2-Oxobutanoate + CoA <=> 2 Reduced ferredoxin + Propanoyl-CoA + CO2 + 2 H+ (R01199, EC 1.2.7.1). Catalysed by pyruvate ferredoxin oxidoreductase alpha subunit: R50345_17345; pyruvate ferredoxin oxidoreductase gamma subunit: R50345_17350.
* Propanoyl phosphate <=> Propanoyl-CoA. Propanoyl-CoA + Orthophosphate <=> Propanoyl phosphate + CoA (R00921, EC 2.3.1.8). Catalysed by putative phosphotransacetylase: R50345_18440.
* 2-Oxobutanoate <=> Propanoyl-CoA. 2-Oxobutanoate + CoA <=> Propanoyl-CoA + Formate (R06987, EC 2.3.1.54). Catalysed by formate C-acetyltransferase: R50345_21785.
* Thiamin diphosphate + 2-Oxobutanoate => 2-(alpha-Hydroxypropyl)thiamine diphosphate. 2-Oxobutanoate + Thiamin diphosphate <=> 2-(alpha-Hydroxypropyl)thiamine diphosphate + CO2 (R10996, EC 1.2.4.4). Catalysed by 2-oxoisovalerate dehydrogenase E1 component subunit alpha: R50345_21380; 2-oxoisovalerate dehydrogenase E1 component subunit beta: R50345_21375.
* 2-(alpha-Hydroxypropyl)thiamine diphosphate + Enzyme N6-(lipoyl)lysine <=> Enzyme N6-(S-propyldihydrolipoyl)lysine + Thiamin diphosphate (R10997, EC 1.2.4.4). Catalysed by 2-oxoisovalerate dehydrogenase E1 component subunit alpha: R50345_21380; 2-oxoisovalerate dehydrogenase E1 component subunit beta: R50345_21375.
* Enzyme N6-(S-propyldihydrolipoyl)lysine => Enzyme N6-(dihydrolipoyl)lysine + Propanoyl-CoA. Propanoyl-CoA + Enzyme N6-(dihydrolipoyl)lysine <=> CoA + Enzyme N6-(S-propyldihydrolipoyl)lysine (R10998, EC 2.3.1.168). Catalysed by 2-oxoisovalerate dehydrogenase E2 component (dihydrolipoyl transacylase): R50345_21370.
* Enzyme N6-(dihydrolipoyl)lysine => Enzyme N6-(lipoyl)lysine. Enzyme N6-(dihydrolipoyl)lysine + NAD+ <=> Enzyme N6-(lipoyl)lysine + NADH + H+ (R07618, EC 1.8.1.4). Catalysed by dihydrolipoyl dehydrogenase: R50345_16920, R50345_21385, R50345_03610.
* Propanoate <=> Propanoyl phosphate. ATP + Propanoate <=> ADP + Propanoyl phosphate (R01353, EC 2.7.2.1). Catalysed by acetate kinase: R50345_20540.
* Propenoyl-CoA => Propanoyl-CoA. Propanoyl-CoA + NADP+ <=> Propenoyl-CoA + NADPH + H+ (R00919, EC 1.3.1.-). Catalysed by acrylyl-CoA reductase (NADPH): R50345_11775.
* Acetyl-CoA => Malonyl-CoA. ATP + Acetyl-CoA + HCO3- <=> ADP + Orthophosphate + Malonyl-CoA (R00742, EC 6.4.1.2). Catalysed by acetyl-CoA carboxylase, biotin carboxylase subunit: R50345_21570; acetyl-CoA carboxylase carboxyl transferase subunit alpha: R50345_09595; acetyl-CoA carboxylase carboxyl transferase subunit beta: R50345_09590; acetyl-CoA carboxylase biotin carboxyl carrier protein: R50345_21575.
* (S)-Methylmalonate semialdehyde => Propanoyl-CoA. (S)-Methylmalonate semialdehyde + CoA + NAD+ <=> Propanoyl-CoA + CO2 + NADH + H+ (R00935, EC 1.2.1.27). Catalysed by malonate-semialdehyde dehydrogenase (acetylating) / methylmalonate-semialdehyde dehydrogenase: R50345_29325.
* Succinate <=> Succinyl-CoA. ATP + Succinate + CoA <=> ADP + Orthophosphate + Succinyl-CoA (R00405, EC 6.2.1.5). Catalysed by succinyl-CoA synthetase alpha subunit: R50345_18900; succinyl-CoA synthetase beta subunit: sucC (R50345_18905).
* 2-Hydroxybutanoic acid <=> 2-Oxobutanoate. 2-Hydroxybutanoic acid + NAD+ <=> 2-Oxobutanoate + NADH + H+ (R01000, EC 1.1.1.27). Catalysed by L-lactate dehydrogenase: R50345_16625, ldh (R50345_02085).
* Glycerone phosphate => Methylglyoxal. Glycerone phosphate <=> Methylglyoxal + Orthophosphate (R01016, EC 4.2.3.3). Catalysed by methylglyoxal synthase: R50345_20620.
* Hydroxyacetone => Propane-1,2-diol. Propane-1,2-diol + NAD+ <=> Hydroxyacetone + NADH + H+ (R10717, EC 1.1.1.6). Catalysed by glycerol dehydrogenase: gldA (R50345_11120), gldA (R50345_15290).
* (S)-Lactaldehyde <=> Methylglyoxal. (S)-Lactaldehyde + NADP+ <=> Methylglyoxal + NADPH + H+ (R02260, EC 1.1.1.283). Catalysed by methylglyoxal/glyoxal reductase: R50345_29740, R50345_24640.
* (S)-Lactaldehyde <=> Methylglyoxal. (S)-Lactaldehyde + NAD+ <=> Methylglyoxal + NADH + H+ (R10715, EC 1.1.1.6). Catalysed by glycerol dehydrogenase: gldA.

Compounds on the reference map, across all species:
Acetyl-CoA; Succinate; Thiamin diphosphate; Malonyl-CoA; Succinyl-CoA; beta-Alanine; Propanoyl-CoA; 2-Oxobutanoate; Glycerone phosphate; Propanoate; (S)-Lactate; 3-Oxopropanoate; (S)-Lactaldehyde; Propanal; Acrylic acid; Methylglyoxal; Propane-1,2-diol; (S)-Methylmalonyl-CoA; Propynoate; Lactoyl-CoA; Propenoyl-CoA; 3-Hydroxypropanoate; (R)-Methylmalonyl-CoA; Methylmalonate; 2-Methylcitrate; beta-Alanyl-CoA; Propanoyl phosphate; (Z)-But-2-ene-1,2,3-tricarboxylate; (2S,3R)-3-Hydroxybutane-1,2,3-tricarboxylate; Hydroxyacetone; 3-Hydroxypropionyl-CoA; Propane-1-ol; Propionyladenylate; 2-Hydroxybutanoic acid; 3-Oxopropionyl-CoA; (S)-Methylmalonate semialdehyde; Enzyme N6-(lipoyl)lysine; Enzyme N6-(dihydrolipoyl)lysine; 2-(alpha-Hydroxypropyl)thiamine diphosphate; Enzyme N6-(S-propyldihydrolipoyl)lysine; 2-Methyl-trans-aconitate

Related pathways:
* Glycolysis / Gluconeogenesis; Citrate cycle (TCA cycle); Glycine, serine and threonine metabolism; Cysteine and methionine metabolism; Valine, leucine and isoleucine degradation; beta-Alanine metabolism; Pyruvate metabolism; C5-Branched dibasic acid metabolism; Pantothenate and CoA biosynthesis
